Cardiolipin Biosynthesis CL(18:1(9Z)/16:1(9Z)/20:4(5Z,8Z,11Z,14Z)/18:1(9Z)) (SMP0094407, PW095428)

Organism: Rattus norvegicus
Category: Metabolic

Description
Cardiolipin (CL) is an important component of the inner mitochondrial membrane where it constitutes about 20% of the total lipid composition. It is essential for the optimal function of numerous enzymes that are involved in mitochondrial energy metabolism (Wikipedia). Cardiolipin biosynthesis occurs mainly in the mitochondria, but there also exists an alternative synthesis route for CDP-diacylglycerol that takes place in the endoplasmic reticulum. This second route may supplement this pathway. All membrane-localized enzymes are coloured dark green in the image. First, dihydroxyacetone phosphate (or glycerone phosphate) from glycolysis is used by the cytosolic enzyme glycerol-3-phosphate dehydrogenase [NAD(+)] to synthesize sn-glycerol 3-phosphate. Second, the mitochondrial outer membrane enzyme glycerol-3-phosphate acyltransferase esterifies an acyl-group to the sn-1 position of sn-glycerol 3-phosphate to form 1-acyl-sn-glycerol 3-phosphate (lysophosphatidic acid or LPA). Third, the enzyme 1-acyl-sn-glycerol-3-phosphate acyltransferase converts LPA into phosphatidic acid (PA or 1,2-diacyl-sn-glycerol 3-phosphate) by esterifying an acyl-group to the sn-2 position of the glycerol backbone. PA is then transferred to the inner mitochondrial membrane to continue cardiolipin synthesis. Fourth, magnesium-dependent phosphatidate cytidylyltransferase catalyzes the conversion of PA into CDP-diacylglycerol. Fifth, CDP-diacylglycerol--glycerol-3-phosphate 3-phosphatidyltransferase synthesizes phosphatidylglycerophosphate (PGP). Sixth, phosphatidylglycerophosphatase and protein-tyrosine phosphatase dephosphorylates PGP to form phosphatidylglycerol (PG). Last, cardiolipin synthase catalyzes the synthesis of cardiolipin by transferring a phosphatidyl group from a second CDP-diacylglycerol to PG. It requires a divalent metal cation cofactor.

Reactions and transport
1. NADH + Dihydroxyacetone phosphate + Hydrogen Ion => NAD + Glycerol 3-phosphate; enzyme: Glycerol-3-phosphate dehydrogenase [NAD(+)], cytoplasmic (Gpd1l)
2. Oleoyl-CoA + Glycerol 3-phosphate => Coenzyme A + LPA(18:1(9Z)/0:0); enzyme: Glycerol-3-phosphate acyltransferase 2, mitochondrial (Gpat2)
3. LPA(18:1(9Z)/0:0) + Palmitoleyl-CoA => Coenzyme A + PA(18:1(9Z)/16:1(9Z)); enzyme: 1-acylglycerol-3-phosphate O-acyltransferase 1
4. Transport: PA(18:1(9Z)/16:1(9Z)) [Mitochondrial Outer Membrane] => PA(18:1(9Z)/16:1(9Z)) [Mitochondrial Inner Membrane]
5. PA(18:1(9Z)/16:1(9Z)) + Cytidine triphosphate => CDP-DG(18:1(9Z)/16:1(9Z)) + Pyrophosphate; enzyme: Phosphatidate cytidylyltransferase (Cds2); EC 2.7.7.41
6. CDP-DG(18:1(9Z)/16:1(9Z)) + Glycerol 3-phosphate => Cytidine monophosphate + PGP(18:1(9Z)/16:1(9Z)); enzyme: CDP-diacylglycerol--glycerol-3-phosphate 3-phosphatidyltransferase (Pgs1); EC 2.7.8.5
7. PGP(18:1(9Z)/16:1(9Z)) + Water => PG(18:1(9Z)/16:1(9Z)) + Phosphate; enzyme: Phosphatidylglycerophosphatase and protein-tyrosine phosphatase 1 (Ptpmt1)
8. CDP-DG(20:4(5Z,8Z,11Z,14Z)/18:1(9Z)) + PG(18:1(9Z)/16:1(9Z)) => Cytidine monophosphate + CL(18:1(9Z)/16:1(9Z)/20:4(5Z,8Z,11Z,14Z)/18:1(9Z)); enzyme: Cardiolipin synthase (CMP-forming) (Crls1)

Linked pathways
Glycolysis via Dihydroxyacetone phosphate

Proteins
Phosphatidate cytidylyltransferase (Cds2, G3V8W2); Phosphatidylglycerophosphatase and protein-tyrosine phosphatase 1 (Ptpmt1, G3V7B6); CDP-diacylglycerol--glycerol-3-phosphate 3-phosphatidyltransferase (Pgs1, D4A5W8); Cardiolipin synthase (CMP-forming) (Crls1, Q5U2V5); Glycerol-3-phosphate dehydrogenase [NAD(+)] (Gpd1l, D3ZAP9); Glycerol-3-phosphate acyltransferase 2, mitochondrial (Gpat2, D3ZI76); 1-acylglycerol-3-phosphate O-acyltransferase 1

Metabolites
CDP-DG(18:1(9Z)/16:1(9Z)); CDP-DG(20:4(5Z,8Z,11Z,14Z)/18:1(9Z)); CL(18:1(9Z)/16:1(9Z)/20:4(5Z,8Z,11Z,14Z)/18:1(9Z)); Coenzyme A; Cytidine monophosphate; Cytidine triphosphate; Dihydroxyacetone phosphate; Glycerol 3-phosphate; Hydrogen Ion; LPA(18:1(9Z)/0:0); NAD; NADH; Oleoyl-CoA; PA(18:1(9Z)/16:1(9Z)); PG(18:1(9Z)/16:1(9Z)); PGP(18:1(9Z)/16:1(9Z)); Palmitoleyl-CoA; Phosphate; Pyrophosphate; Water